Cardiolipin Biosynthesis CL(14:0/15:0/19:0/22:0) (SMP0273836)

Organism: Mus musculus
Category: Metabolite Pathway / Metabolic

Summary:
Cardiolipin (CL) is an important component of the inner mitochondrial membrane where it constitutes about 20% of the total lipid composition. It is essential for the optimal function of numerous enzymes that are involved in mitochondrial energy metabolism (Wikipedia). Cardiolipin biosynthesis occurs mainly in the mitochondria, but there also exists an alternative synthesis route for CDP-diacylglycerol that takes place in the endoplasmic reticulum. This second route may supplement this pathway. All membrane-localized enzymes are coloured dark green in the image. First, dihydroxyacetone phosphate (or glycerone phosphate) from glycolysis is used by the cytosolic enzyme glycerol-3-phosphate dehydrogenase [NAD(+)] to synthesize sn-glycerol 3-phosphate. Second, the mitochondrial outer membrane enzyme glycerol-3-phosphate acyltransferase esterifies an acyl-group to the sn-1 position of sn-glycerol 3-phosphate to form 1-acyl-sn-glycerol 3-phosphate (lysophosphatidic acid or LPA). Third, the enzyme 1-acyl-sn-glycerol-3-phosphate acyltransferase converts LPA into phosphatidic acid (PA or 1,2-diacyl-sn-glycerol 3-phosphate) by esterifying an acyl-group to the sn-2 position of the glycerol backbone. PA is then transferred to the inner mitochondrial membrane to continue cardiolipin synthesis. Fourth, magnesium-dependent phosphatidate cytidylyltransferase catalyzes the conversion of PA into CDP-diacylglycerol. Fifth, CDP-diacylglycerol--glycerol-3-phosphate 3-phosphatidyltransferase synthesizes phosphatidylglycerophosphate (PGP). Sixth, phosphatidylglycerophosphatase and protein-tyrosine phosphatase dephosphorylates PGP to form phosphatidylglycerol (PG). Last, cardiolipin synthase catalyzes the synthesis of cardiolipin by transferring a phosphatidyl group from a second CDP-diacylglycerol to PG. It requires a divalent metal cation cofactor.

References:
PMID 3027100, PMID 3755721, PMID 3015943, PMID 1721057, PMID 16682971, PMID 16141072